EMBL GEMs Staphylococcus sciuri FDAARGOS 285: Tyrosine, Tryptophan, and Phenylalanine Metabolism
Organism: Staphylococcus sciuri FDAARGOS 285
18 reactions and 22 genes.
The model file names no subsystems; reactions are grouped by the subsystem or pathway that their identifiers have in BiGG, VMH, KEGG or MetaCyc, so a group may be only a fragment of its pathway.

- D-Erythrose 4-phosphate + H2O + Phosphoenolpyruvate => 2-Dehydro-3-deoxy-D-arabino-heptonate 7-phosphate + Phosphate in the cytosol. 3-deoxy-D-arabino-heptulosonate 7-phosphate synthetase (EC 2.5.1.54), encoded by WP_048539568.1.
- 2-Dehydro-3-deoxy-D-arabino-heptonate 7-phosphate => 3-Dehydroquinate + Phosphate in the cytosol. 3-dehydroquinate synthase (EC 4.2.3.4), encoded by WP_088592343.1.
- 3-Dehydroquinate => 3-Dehydroshikimate + H2O in the cytosol. 3-dehydroquinate dehydratase, irreversible (EC 4.2.1.10), encoded by WP_048540221.1.
- 3-Dehydroshikimate + H+ + NADPH <=> NADP+ + Shikimate in the cytosol. Shikimate dehydrogenase (EC 1.1.1.282), encoded by WP_058592274.1.
- ATP + Shikimate => ADP + H+ + Shikimate 5-phosphate in the cytosol. Shikimate kinase (EC 2.7.1.71), encoded by WP_048539725.1.
- Phosphoenolpyruvate + Shikimate 5-phosphate <=> 5-O-(1-Carboxyvinyl)-3-phosphoshikimate + Phosphate in the cytosol. 3-phosphoshikimate 1-carboxyvinyltransferase (EC 2.5.1.19), encoded by WP_088592487.1.
- 5-O-(1-Carboxyvinyl)-3-phosphoshikimate => Chorismate + Phosphate in the cytosol. Chorismate synthase (EC 4.2.3.5), encoded by WP_037588158.1.
- Chorismate + L-Glutamine => Anthranilate + L-Glutamate + H+ + Pyruvate in the cytosol. Anthranilate synthase (EC 4.1.3.27), encoded by (WP_058591633.1 and WP_088592373.1) or (WP_075577936.1 and WP_088592373.1).
- Anthranilate + 5-Phospho-alpha-D-ribose 1-diphosphate => Diphosphate + N-(5-Phospho-D-ribosyl)anthranilate in the cytosol. Anthranilate phosphoribosyltransferase (EC 2.4.2.18), encoded by WP_088592372.1.
- N-(5-Phospho-D-ribosyl)anthranilate => 1-(2-Carboxyphenylamino)-1-deoxy-D-ribulose 5-phosphate in the cytosol. Phosphoribosylanthranilate isomerase (irreversible) (EC 5.3.1.24), encoded by WP_088592371.1.
- 1-(2-Carboxyphenylamino)-1-deoxy-D-ribulose 5-phosphate + H+ => C'-(3-Indolyl)-glycerol 3-phosphate + CO2 + H2O in the cytosol. Indole-3-glycerol-phosphate synthase (EC 4.1.1.48), no gene assigned.
- C'-(3-Indolyl)-glycerol 3-phosphate + L-Serine => Glyceraldehyde 3-phosphate + H2O + L-Tryptophan in the cytosol. Tryptophan synthase (indoleglycerol phosphate) (EC 4.2.1.20), encoded by WP_058591302.1 and WP_088592736.1.
- 2-Oxoglutarate + L-Phenylalanine <=> L-Glutamate + Phenylpyruvate in the cytosol. Phenylalanine transaminase (EC 2.6.1.9), encoded by WP_058591625.1 or WP_058591864.1 or WP_084755313.1 or WP_088592539.1.
- 2-Oxoglutarate + L-Tyrosine <=> 3-(4-Hydroxyphenyl)pyruvate + L-Glutamate in the cytosol. Tyrosine transaminase (EC 2.6.1.1, 2.6.1.5, 2.6.1.57), encoded by WP_058591625.1 or WP_058591864.1 or WP_084755313.1 or WP_088592539.1.
- Chorismate => Prephenate in the cytosol. Chorismate mutase (EC 5.4.99.5), encoded by WP_048539568.1 or WP_058592080.1.
- NAD+ + Prephenate => 3-(4-Hydroxyphenyl)pyruvate + CO2 + NADH in the cytosol. Prephenate dehydrogenase (EC 1.3.1.12), encoded by WP_058591309.1.
- H+ + Prephenate => CO2 + H2O + Phenylpyruvate in the cytosol. Prephenate dehydratase (EC 4.2.1.91), encoded by WP_078354803.1.
- H+ + Indolepyruvate <=> CO2 + Indole 3 acetaldehyde in the cytosol. Indole 3 pyruvate decarboxylase (EC 4.1.1.74), encoded by WP_088592133.1.